Purine catabolism in Streptococcus agalactiae BSU108
Subsystem of AGORA2 Streptococcus agalactiae BSU108, a genome-scale metabolic model of Streptococcus agalactiae BSU108, version 2.01. It holds 14 reactions and 17 genes.

reaction | equation | compartment | EC | gene rule | PMID
5aizc decarboxylase | 5-amino-1-(5-phospho-D-ribosyl)imidazole-4-carboxylate + H+ => 5-amino-1-(5-phospho-D-ribosyl)imidazole + CO2 | cytosol | 4.1.1.21 | (SAG0109_RS118560 and SAG0109_RS118565) or SAG0109_RS118560 or SAG0109_RS118565 | -
5-Hydroxyisourate amidohydrolase | 5-Hydroxyisourate + H2O <=> 5-Hydroxy-2-oxo-4-ureido-2,5-dihydro-1H-imidazole-5-carboxylate + H+ | cytosol | - | SAG0109_RS117440 or QOR44_RS05240 [WP_000275472.1] | -
Adenosine Deaminase | Adenosine + H2O + H+ => Inosine + Ammonium | cytosol | 3.5.4.4 | SAG0109_RS111925 or add [WP_000189647.1] | -
Purine-Nucleoside Phosphorylase (Inosine) | Inosine + phosphate <=> Hypoxanthine + alpha-D-Ribose 1-phosphate | cytosol | 2.4.2.1, 2.4.2.15 | (SAG0109_RS118345 or SAG0109_RS118335) or (QOR44_RS05890 [WP_000173381.1] or WP_001866071.1 or deoD [WP_000022113.1]) | -
Purine-Nucleoside Phosphorylase (Deoxyinosine) | Deoxyinosine + phosphate <=> 2-Deoxy-D-ribose 1-phosphate + Hypoxanthine | cytosol | 2.4.2.1, 2.4.2.4 | (SAG0109_RS118335 or SAG0109_RS118345) or (QOR44_RS05890 [WP_000173381.1] or WP_001866071.1 or deoD [WP_000022113.1]) | -
Purine-Nucleoside Phosphorylase (Deoxyadenosine) | 2-deoxyadenosine + phosphate <=> 2-Deoxy-D-ribose 1-phosphate + Adenine | cytosol | 2.4.2.1 | (SAG0109_RS118335 or SAG0109_RS118345) or (WP_001866071.1 or QOR44_RS05890 [WP_000173381.1] or deoD [WP_000022113.1]) | -
Purine-Nucleoside Phosphorylase (Deoxyguanosine) | Deoxyguanosine + phosphate <=> 2-Deoxy-D-ribose 1-phosphate + Guanine | cytosol | 2.4.2.1, 2.4.2.4 | (SAG0109_RS118335 or SAG0109_RS118345) or (WP_001866071.1 or QOR44_RS05890 [WP_000173381.1] or deoD [WP_000022113.1]) | -
Guanine Deaminase | Guanine + H2O + H+ => Ammonium + Xanthine | cytosol | 3.5.4.3 | add [WP_000189647.1] or SAG0109_RS111925 | -
Xanthine hydrolysis | H2O + Xanthine <=> 5-Ureido-4-imidazole carboxylate + H+ | cytosol | - | SAG0109_RS116565 | -
xanthine phosphoribosyltransferase | 5-Phospho-alpha-D-ribose 1-diphosphate + Xanthine => Diphosphate + Xanthosine 5-phosphate | cytosol | 2.4.2.22, 2.4.2.8 | (hpt [WP_000892188.1] or SAG0109_RS121095) or (SAG0109_RS117620 or QOR44_RS05425 [WP_000770389.1]) | -
Purine-Nucleoside Phosphorylase (Guanosine) | Guanosine + phosphate <=> Guanine + alpha-D-Ribose 1-phosphate | cytosol | 2.4.2.1, 2.4.2.15 | (SAG0109_RS118345 or SAG0109_RS118335) or (deoD [WP_000022113.1] or WP_001866071.1 or QOR44_RS05890 [WP_000173381.1]) | -
Purine nucleoside:orthophosphate ribosyltransferase | Nebularine + phosphate <=> Purine + alpha-D-Ribose 1-phosphate | cytosol | - | QOR44_RS05890 [WP_000173381.1] or WP_001866071.1 or deoD [WP_000022113.1] | -
N-Formiminoglycine hydroxylase | N-Formimidoylglycine <=> 4-Imidazolone + H2O + H+ | cytosol | - | SAG0109_RS116565 | -
5-Nucleotidase (IMP) | H2O + IMP => Inosine + phosphate | cytosol | 3.1.3.5, 3.1.3.99 | SAG0109_RS119380 | -